One subsystem of SRR9220518.asm1 (Gibbons-Lab/2021_microbiome_course_data), a genome-scale metabolic model of an organism or community that the file does not name: 12 reactions and 11 genes.
The model file names no subsystems; reactions are grouped by the subsystem or pathway that their identifiers have in BiGG, VMH, KEGG or MetaCyc, so a group may be only a fragment of its pathway.

1. Folate reductase, EC 1.5.1.3
   Folate + NADPH + H+ → 7,8-Dihydrofolate + NADP+  (cytosol)
   Genes: k141_35_244

2. Formate-tetrahydrofolate ligase, EC 6.3.4.3
   ATP + Formate + 5,6,7,8-Tetrahydrofolate → 10-Formyltetrahydrofolate + ADP + Phosphate  (cytosol)
   Genes: k141_30_233 or k141_35_15

3. Methenyltetrahydrofolate cyclohydrolase, EC 1.5.1.15, 3.5.4.9
   H2O + 5,10-Methenyltetrahydrofolate ⇌ 10-Formyltetrahydrofolate + H+  (cytosol)
   Genes: k141_30_233 or k141_35_15

4. Glycine Cleavage System, EC 1.4.4.2, 1.8.1.4, 2.1.2.10
   Glycine + NAD+ + 5,6,7,8-Tetrahydrofolate → CO2 + 5,10-Methylenetetrahydrofolate + NADH + Ammonium  (cytosol)
   Genes: k141_14_45 or (k141_14_45 and k141_24_164)

5. Methylenetetrahydrofolate dehydrogenase (NADP), EC 1.5.1.5
   5,10-Methylenetetrahydrofolate + NADP+ ⇌ 5,10-Methenyltetrahydrofolate + NADPH  (cytosol)
   Genes: k141_30_233 or k141_35_15

6. Methenyltetrahydrofolate cyclohydrolase, EC 1.5.1.15, 3.5.4.9
   H2O + 5,10-Methenyltetrahydrofolate → 10-Formyltetrahydrofolate + H+  (cytosol)
   Genes: k141_30_233

7. Tetrahydrofolate aminomethyltransferase, EC 2.1.2.10
   H2O + 5,10-Methenyltetrahydrofolate → 5-Formyltetrahydrofolate + H+  (cytosol)
   Genes: k141_24_110

8. 5 formethyltetrahydrofolate cyclo ligase, EC 6.3.3.2
   5-Formyltetrahydrofolate + ATP → ADP + 5,10-Methenyltetrahydrofolate + Phosphate  (cytosol)
   Genes: k141_35_136

9. Methylenetetrahydrofolate dehydrogenase  NAD, EC 1.5.1.15
   5,10-Methylenetetrahydrofolate + NAD+ → 5,10-Methenyltetrahydrofolate + NADH  (cytosol)
   Genes: k141_30_233

10. 5 10 methylenetetrahydrofolatereductase  NADPH, EC 1.5.1.20
   2 H+ + 5,10-Methylenetetrahydrofolate + NADPH → 5-Methyltetrahydrofolate + NADP+  (cytosol)
   Genes: k141_30_329

11. 2-amino-4-hydroxy-6-hydroxymethyldihydropteridine diphosphokinase
   2 Amino 4 hydroxy 6 hydroxymethyl 7 8 dihydropteridine + ATP → 2 Amino 4 hydroxy 6 hydroxymethyl 7 8 dihydropteridine diphosphate + AMP + H+  (cytosol)
   Genes: k141_35_266 or k141_35_267 or k141_35_268

12. Dihydropteroate synthase, EC 2.5.1.15
   2 Amino 4 hydroxy 6 hydroxymethyl 7 8 dihydropteridine diphosphate + 4-Aminobenzoate → Dihydropteroate + Diphosphate  (cytosol)
   Genes: k141_35_267

Genes: k141_35_267, k141_35_244, k141_35_136, k141_30_233, k141_35_15, k141_14_45, k141_24_164, k141_35_266, k141_35_268, k141_30_329, k141_24_110

Subsystem: Folate Metabolism